Citric Acid Cycle in Vibrio campbellii ATCC BAA 1116 ATCC BAA 1116 BB120
Subsystem of EMBL GEMs Vibrio campbellii ATCC BAA 1116 ATCC BAA 1116 BB120, a genome-scale metabolic model of Vibrio campbellii ATCC BAA 1116 ATCC BAA 1116 BB120. It holds 12 reactions and 19 genes.
The model file names no subsystems; reactions are grouped by the subsystem or pathway that their identifiers have in BiGG, VMH, KEGG or MetaCyc, so a group may be only a fragment of its pathway.

1. Fumarate reductase
   Fumarate + Menaquinol 8 → Menaquinone 8 + Succinate  (cytosol)
   Genes: WP_005425034.1 and frdC and WP_012126494.1 and WP_012126495.1

2. Succinyl-CoA synthetase (ADP-forming), EC 6.2.1.5
   ATP + CoA + Succinate ⇌ ADP + Phosphate + Succinyl-CoA  (cytosol)
   Genes: sucC and sucD

3. Fumarate reductase, EC 1.3.99.1
   2-Demethylmenaquinol 8 + Fumarate → 2-Demethylmenaquinone 8 + Succinate  (cytosol)
   Genes: WP_005425034.1 and frdC and WP_012126494.1 and WP_012126495.1

4. Fumarase, EC 4.2.1.2
   Fumarate + H2O ⇌ L-Malate  (cytosol)
   Genes: WP_012126513.1 or WP_041853198.1

5. Malate dehydrogenase, EC 1.1.1.37
   L-Malate + NAD+ ⇌ H+ + NADH + Oxaloacetate  (cytosol)
   Genes: WP_012126909.1

6. Citrate synthase, EC 2.3.3.3
   Acetyl-CoA + H2O + Oxaloacetate → Citrate + CoA + H+  (cytosol)
   Genes: C1N50_RS12160

7. Aconitase, EC 4.2.1.3
   Citrate ⇌ Isocitrate  (cytosol)
   Genes: WP_012128854.1

8. Aconitase (half-reaction B, Isocitrate hydro-lyase), EC 4.2.1.3
   Cis-Aconitate + H2O ⇌ Isocitrate  (cytosol)
   Genes: WP_012128854.1

9. Isocitrate dehydrogenase (NADP), EC 1.1.1.42
   Isocitrate + NADP+ ⇌ 2-Oxoglutarate + CO2 + NADPH  (cytosol)
   Genes: WP_012127421.1

10. 2-Oxogluterate dehydrogenase, EC 2.3.1.61
   2-Oxoglutarate + CoA + NAD+ → CO2 + NADH + Succinyl-CoA  (cytosol)
   Genes: odhB and WP_012127265.1 and WP_012128871.1

11. Aconitase (half-reaction A, Citrate hydro-lyase), EC 4.2.1.3
   Citrate ⇌ Cis-Aconitate + H2O  (cytosol)
   Genes: WP_012128854.1

12. Succinate dehydrogenase, EC 1.3.5.1
   FADH2 + Fumarate → FAD + Succinate  (cytosol)
   Genes: sdhD and sdhA and C1N50_RS12140 and WP_012127263.1

Genes: WP_012128854.1, odhB, WP_012127265.1, WP_012128871.1, C1N50_RS12160, WP_005425034.1, frdC, WP_012126494.1, WP_012126495.1, WP_012126513.1, WP_041853198.1, WP_012127421.1, WP_012126909.1, sdhD, sdhA, C1N50_RS12140, WP_012127263.1, sucC, sucD